One subsystem of EMBL GEMs Corynebacterium durum F0235, a genome-scale metabolic model of Corynebacterium durum F0235: 6 reactions and 5 genes.
The model file names no subsystems; reactions are grouped by the subsystem or pathway that their identifiers have in BiGG, VMH, KEGG or MetaCyc, so a group may be only a fragment of its pathway.

- CoA + H2O → 2 H+ + Pantetheine 4'-phosphate + Adenosine 3',5'-bisphosphate in the cytosol. Acyl Carrier Protein Synthase (EC 3.6.1.-), encoded by WP_006062726.1.
- 4-Amino-5-hydroxymethyl-2-methylpyrimidine + CTP → 4-Amino-2-methyl-5-phosphomethylpyrimidine + CDP + H+ in the cytosol. Hydroxymethylpyrimidine kinase (CTP), encoded by WP_006063432.1.
- 4-Amino-5-hydroxymethyl-2-methylpyrimidine + UTP → 4-Amino-2-methyl-5-phosphomethylpyrimidine + H+ + UDP in the cytosol. Hydroxymethylpyrimidine kinase (UTP), encoded by WP_006063432.1.
- 4-Amino-5-hydroxymethyl-2-methylpyrimidine + GTP → 4-Amino-2-methyl-5-phosphomethylpyrimidine + GDP + H+ in the cytosol. Hydroxymethylpyrimidine kinase (GTP), encoded by WP_006063432.1.
- 2-C-methyl-D-erythritol 2,4-cyclodiphosphate + H+ + Ferredoxin (reduced form 4:2) → 1-hydroxy-2-methyl-2-(E)-butenyl 4-diphosphate + H2O + Ferredoxin (oxidized form 4:2) in the cytosol. 2C-methyl-D-erythritol 2,4 cyclodiphosphate dehydratase, encoded by ispG [WP_040360070_1].
- D-4'-Phosphopantothenate + CTP + L-Cysteine → N-((R)-4-Phosphopantothenoyl)-L-cysteine + CDP + H+ + Phosphate in the cytosol. Phosphopantothenate-cysteine ligase (EC 6.3.2.5), encoded by WP_006063485.1 or WP_006064152.1.

Subsystem: Vitamins and Cofactor Biosynthesis